Reactions with no subsystem in Parabacteroides sp. 426-9 (metagenomic species pangenome msp_0155) (part 2 of 3)
Subsystem of Gut microbiome atlas model msp_0155, a genome-scale metabolic model of Parabacteroides sp. 426-9 (metagenomic species pangenome msp_0155). It holds 496 reactions.

reaction | equation | compartment | EC | gene rule | PMID
isohexadecanoyl-glycerol-3-phosphate O-acyltransferase | Glycerol-3-phosphate + fa6coa -> CoA + 1-isohexadecanoyl-sn-glycerol 3-phosphate | cytosol | 2.3.1.15 | - | -
isohexadecanoyl-1-acylglycerol-3-phosphate O-acyltransferase | fa6coa + 1-isohexadecanoyl-sn-glycerol 3-phosphate -> CoA + 1,2-diisohexadecanoyl-sn-glycerol 3-phosphate | cytosol | 2.3.1.51 | - | -
isohexadecanoyl-phosphatidate cytidylyltransferase | CTP + 1,2-diisohexadecanoyl-sn-glycerol 3-phosphate <-> PPi + CDP-1,2-diisohexadecanoylglycerol | cytosol | 2.7.7.41 | - | -
isohexadecanoyl-CDPdiacylglycerol-serine O-phosphatidyltransferase | L-Serine + CDP-1,2-diisohexadecanoylglycerol -> CMP + H+ + Diisohexadecanoylphosphatidylserine | cytosol | 2.7.8.8 | - | -
myristoyl-1-acylglycerol-3-phosphate O-acyltransferase | Myristoyl-CoA + 1-tetradecanoyl-sn-glycerol 3-phosphate -> CoA + 1,2-ditetradecanoyl-sn-glycerol 3-phosphate | cytosol | 2.3.1.51 | - | -
Phospholipase A2 (phosphatidate, n-C14:0) (periplasm) | H2O + 1,2-ditetradecanoyl-sn-glycerol 3-phosphate -> H+ + Myristic acid + 1-tetradecanoyl-sn-glycerol 3-phosphate | cytosol | 3.1.1.4 | - | -
palmitoyl-1-acylglycerol-3-phosphate O-acyltransferase | Palmitoyl-CoA + 1-hexadecanoyl-sn-glycerol 3-phosphate -> CoA + 1,2-dihexadecanoyl-sn-glycerol 3-phosphate | cytosol | 2.3.1.51 | - | -
Phospholipase A2 (phosphatidate, n-C16:0) (periplasm) | H2O + 1,2-dihexadecanoyl-sn-glycerol 3-phosphate -> H+ + Palmitate + 1-hexadecanoyl-sn-glycerol 3-phosphate | cytosol | 3.1.1.4 | - | -
Phospholipase A2 (phosphatidate, n-C16:1) (periplasm) | H2O + 1,2-dihexadec-9-enoyl-sn-glycerol 3-phosphate -> H+ + hexadecenoate + 1-hexadec-9-enoyl-sn-glycerol 3-phosphate | cytosol | 3.1.1.4 | - | -
Lysophospholipase L1 (2-acylglycerophosphotidate, n-C16:1) (periplasm) | H2O + 1-hexadec-9-enoyl-sn-glycerol 3-phosphate -> H+ + Glycerol-3-phosphate + hexadecenoate | cytosol | 3.1.1.5 | - | -
Lysophospholipase L1 (2-acylglycerophosphotidate, n-C14:1) (periplasm) | H2O + 1-tetradec-7-enoyl-sn-glycerol 3-phosphate -> H+ + Glycerol-3-phosphate + tetradecenoate | cytosol | 3.1.1.5 | - | -
CDP-diacylglycerol synthetase (n-C18:1) | CTP + 1,2-dioctadec-11-enoyl-sn-glycerol 3-phosphate <-> PPi + CDP-1,2-dioctadec-11-enoylglycerol | cytosol | 2.7.7.41 | - | -
Phosphatidylserine syntase (n-C18:1) | L-Serine + CDP-1,2-dioctadec-11-enoylglycerol -> CMP + H+ + phosphatidylserine dioctadec-11-enoyl | cytosol | 2.7.8.8 | - | -
Phosphatidylserine decarboxylase (n-C18:1) | 2 H+ + phosphatidylserine dioctadec-11-enoyl <-> CO2 + phosphatidylethanolamine dioctadec-11-enoyl | cytosol | 4.1.1.65 | - | -
Phospholipase A1 (phosphatidylethanolamine, n-C18:1) (periplasm) | H2O + phosphatidylethanolamine dioctadec-11-enoyl -> H+ + octadecenoate + 2-Acyl-sn-glycero-3-phosphoethanolamine octadec-11-enoyl | cytosol | 3.1.1.32 | - | -
Lysophospholipase L2 (2-acylglycerophosphoethanolamine, n-C18:1) | H2O + 2-Acyl-sn-glycero-3-phosphoethanolamine octadec-11-enoyl -> H+ + Glycerophosphoethanolamine + octadecenoate | cytosol | 3.1.1.5 | - | -
Phospholipase A2 (phosphatidylethanolamine, n-C18:1) (periplasm) | H2O + phosphatidylethanolamine dioctadec-11-enoyl -> H+ + L-2-Lysophosphatidylethanolamine + octadecenoate | cytosol | 3.1.1.4 | - | -
Phospholipase A1 (phosphatidate, n-C18:1) (periplasm) | H2O + 1,2-dioctadec-11-enoyl-sn-glycerol 3-phosphate -> H+ + octadecenoate + 2-octadec-11-enoyl-sn-glycerol 3-phosphate | cytosol | 3.1.1.32 | - | -
Lysophospholipase L2 (2-acylglycerophosphotidate, n-C18:1) | H2O + 2-octadec-11-enoyl-sn-glycerol 3-phosphate -> H+ + Glycerol-3-phosphate + octadecenoate | cytosol | 3.1.1.5 | - | -
Phospholipase A2 (phosphatidate, n-C18:1) (periplasm) | H2O + 1,2-dioctadec-11-enoyl-sn-glycerol 3-phosphate -> H+ + octadecenoate + 1-octadec-11-enoyl-sn-glycerol 3-phosphate | cytosol | 3.1.1.4 | - | -
Phospholipase A1 (phosphatidate, n-C14:1) (periplasm) | H2O + 1,2-ditetradec-7-enoyl-sn-glycerol 3-phosphate -> H+ + tetradecenoate + 2-tetradec-7-enoyl-sn-glycerol 3-phosphate | cytosol | 3.1.1.32 | - | -
Lysophospholipase L2 (2-acylglycerophosphotidate, n-C14:1) | H2O + 2-tetradec-7-enoyl-sn-glycerol 3-phosphate -> H+ + Glycerol-3-phosphate + tetradecenoate | cytosol | 3.1.1.5 | - | -
Phospholipase A2 (phosphatidate, n-C14:1) (periplasm) | H2O + 1,2-ditetradec-7-enoyl-sn-glycerol 3-phosphate -> H+ + tetradecenoate + 1-tetradec-7-enoyl-sn-glycerol 3-phosphate | cytosol | 3.1.1.4 | - | -
1-tetradecanoyl-sn-glycerol 3-phosphate O-acyltransferase (n-C12:0) | Dodecanoyl-ACP + 1-dodecanoyl-sn-glycerol 3-phosphate -> ACP + 1,2-didodecanoyl-sn-glycerol 3-phosphate | cytosol | 2.3.1.51 | - | -
Phospholipase A1 (phosphatidate, n-C12:0) (periplasm) | H2O + 1,2-didodecanoyl-sn-glycerol 3-phosphate -> H+ + ddca + 2-dodecanoyl-sn-glycerol 3-phosphate | cytosol | 3.1.1.32 | - | -
Lysophospholipase L2 (2-acylglycerophosphotidate, n-C12:0) | H2O + 2-dodecanoyl-sn-glycerol 3-phosphate -> H+ + Glycerol-3-phosphate + ddca | cytosol | 3.1.1.5 | - | -
Phospholipase A2 (phosphatidate, n-C12:0) (periplasm) | H2O + 1,2-didodecanoyl-sn-glycerol 3-phosphate -> H+ + ddca + 1-dodecanoyl-sn-glycerol 3-phosphate | cytosol | 3.1.1.4 | - | -
Lysophospholipase L1 (2-acylglycerophosphotidate, n-C12:0) (periplasm) | H2O + 1-dodecanoyl-sn-glycerol 3-phosphate -> H+ + Glycerol-3-phosphate + ddca | cytosol | 3.1.1.5 | - | -
Lysophospholipase L2 (2-acylglycerophosphoethanolamine, n-C18:0) | H2O + 2-Acyl-sn-glycero-3-phosphoethanolamine (n-C18:0) -> H+ + Glycerophosphoethanolamine + ocdca | cytosol | 3.1.1.5 | - | -
ribonucleoside-triphosphate reductase (CTP) (flavodoxin) | CTP + flavodoxin (reduced) <-> H2O + dCTP + flavodoxin (oxidized) | cytosol | - | - | -
flavodoxin reductase (NADPH) | NADPH + H+ + flavodoxin (oxidized) <-> NADP + flavodoxin (reduced) | cytosol | 1.18.1.2 | - | -
ribonucleoside-triphosphate reductase (ATP) (flavodoxin) | ATP + flavodoxin (reduced) <-> H2O + dATP + flavodoxin (oxidized) | cytosol | - | - | -
rxn90003 | H+ + dATP + 3-Phosphoglycerate <-> dADP + 1,3-Bisphospho-D-glycerate | cytosol | 2.7.2.3 | - | -
rxn90002 | H+ + 3-Phosphoglycerate + dGTP <-> 1,3-Bisphospho-D-glycerate + dGDP | cytosol | 2.7.2.3 | - | -
mevalonate kinase (ctp) | CTP + Mevalonic acid -> CDP + 5-phosphomevalonate | cytosol | 2.7.1.36 | - | -
phosphopantothenate-cysteine ligase | CTP + L-Cysteine + 4-phosphopantothenate -> Phosphate + H+ + CDP + (R)-4'-Phosphopantothenoyl-L-cysteine | cytosol | 6.3.2.5 | - | -
(S)-2-Aceto-2-hydroxybutanoate pyruvate-lyase (carboxylating) | 2-Oxobutyrate + 2-Hydroxyethyl-ThPP -> TPP + 2-Aceto-2-hydroxybutanoate | cytosol | 2.2.1.6 | - | -
D-xylulose-5-phosphate:thiamin diphosphate | TPP + D-Xylulose5-phosphate <-> Glyceraldehyde3-phosphate + 2-(1,2-Dihydroxyethyl)-TPP | cytosol | 2.2.1.1, 2.2.1.3 | - | -
D-Sedoheptulose-7-phosphate:thiamin diphosphate | TPP + Sedoheptulose7-phosphate <-> ribose-5-phosphate + 2-(1,2-Dihydroxyethyl)-TPP | cytosol | 2.2.1.1 | - | -
proline oxidase | L-Proline + Ubiquinone-8 -> H+ + 1-Pyrroline-5-carboxylate + Ubiquinol-8 | cytosol | 1.5.1.2 | - | -
D-Mannose-6-phosphate ketol-isomerase | D-mannose-6-phosphate <-> D-fructose-6-phosphate | cytosol | 5.3.1.8 | - | -
Pyrophosphate:D-fructose-6-phosphate 1-phosphotransferase | PPi + D-fructose-6-phosphate -> Phosphate + H+ + D-fructose-1,6-bisphosphate | cytosol | 2.7.1.90 | - | -
D-Glucose-6-phosphate ketol-isomerase | D-glucose-6-phosphate <-> D-fructose-6-phosphate | cytosol | 5.3.1.9 | - | -
trans-1,2-dihydrobenzene-1,2-diol:NADP+ oxidoreductase | NADP + trans-1,2-Dihydrobenzene-1,2-diol -> NADPH + H+ + Catechol | cytosol | 1.3.1.20 | - | -
1L-myo-Inositol-1-phosphate lyase (isomerizing) | Inositol 1-phosphate <-> D-glucose-6-phosphate | cytosol | 5.5.1.4 | - | -
Glycerophosphodiester glycerophosphohydrolase | H2O + Glycerophosphodiester -> Alcohol + Glycerol-3-phosphate | cytosol | 3.1.4.46 | - | -
thiol-containing-reductant:hydroperoxide oxidoreductase | H2O + Alcohol + R-S-S-R -> 2 RSH + ROOH | cytosol | 1.11.1.15 | - | -
thiol-containing-reductant:hydroperoxide oxidoreductase | 2 RSH + ROOH <-> H2O + ROH + R-S-S-R | cytosol | 1.11.1.15 | - | -
Glycerone phosphate phosphohydrolase (alkaline optimum) | H2O + Glycerone-phosphate -> Phosphate + H+ + Glycerone | cytosol | 3.1.3.1 | - | -
Dethiobiotin:sulfur sulfurtransferase | 2 S + Dethiobiotin -> BIOT + H2S | cytosol | 2.8.1.6 | - | -
Biotin:apo-[acetyl-CoA:carbondioxide ligase (ADP-forming)] ligase | ATP + H+ + BIOT + Apo-[acetyl-CoA carboxylase] -> PPi + AMP + Holo-[acetyl-CoA carboxylase] | cytosol | 6.3.4.15 | - | -
protein N6-(octanoyl)lysine:sulfur sulfurtransferase | 2 S-Adenosyl-L-methionine + 2 H2S + Protein N6-(octanoyl)lysine -> 2 L-Methionine + 2 5'-Deoxyadenosine + Protein N6-(lipoyl)lysine | cytosol | 2.8.1.8 | - | -
Formate acetyltransferase-glycine | S-Adenosyl-L-methionine + Dihydroflavodoxin + [Formate C-acetyltransferase]-glycine <-> L-Methionine + 5'-Deoxyadenosine + Flavodoxin semiquinone + [Formate C-acetyltransferase]-glycin-2-yl radical | cytosol | 1.97.1.4 | - | -
L-methionine:thioredoxin-disulfide S-oxidoreductase | H2O + L-Methionine + trdox <-> trdrd + L-Methionine (S)-S-oxide | cytosol | 1.8.4.11, 1.8.4.13 | - | -
cysteine synthase (Thiosulfate) | H2S2O3 + O-Acetyl-L-serine + trdrd -> Acetate + Sulfite + L-Cysteine + trdox | cytosol | 4.2.99.8, 2.5.1.47, 2.5.1.49 | - | -
peptide-L-methionine:thioredoxin-disulfide S-oxidoreductase | H2O + trdox + Peptide-L-methionine <-> trdrd + Peptide-L-methionine (S)-S-oxide | cytosol | 1.8.4.11 | - | -
2'-Deoxyribonucleoside diphosphate:oxidized-thioredoxin | trdrd + Ribonucleoside diphosphate -> H2O + 2'-Deoxyribonucleoside diphosphate + trdox | cytosol | 1.17.4.1 | - | -
peptide-methionine:thioredoxin-disulfide S-oxidoreductase | H2O + trdox + Peptide-L-methionine <-> trdrd + Peptide-L-methionine (R)-S-oxide | cytosol | 1.8.4.12 | - | -
2'-Deoxyribonucleoside triphosphate:oxydized-thioredoxin | Ribonucleoside triphosphate + trdrd -> H2O + 2'-Deoxyribonucleoside triphosphate + trdox | cytosol | 1.17.4.2 | - | -
L-methionine:thioredoxin-disulfide S-oxidoreductase [L-methionine | H2O + L-Methionine + trdox <-> trdrd + L-Methionine (R)-S-oxide | cytosol | 1.8.4.14 | - | -
sn-Glycero-3-phospho-1-inositol glycerophosphohydrolase | H2O + sn-glycero-3-Phospho-1-inositol -> Glycerol-3-phosphate + L-Inositol | cytosol | 3.1.4.44, 3.1.4.46 | - | -
Phenol sulfate sulfohydrolase | H2O + Arylsulfate -> Sulfate + H+ + Phenol | cytosol | 3.1.6.1 | - | -
Sulfate adenyltransferase | H2O + ATP + GTP + Sulfate -> Phosphate + PPi + GDP + APS | cytosol | 2.7.7.4 | - | -
S-(5-deoxy-D-ribos-5-yl)-L-homocysteine homocysteine-lyase | H2O + S-Ribosylhomocysteine -> D-Ribose + Homocysteine | cytosol | 4.4.1.21 | - | -
citrate hydro-lyase | Citrate <-> Isocitrate | cytosol | 4.2.1.3 | - | -
Lactose 6-phosphate galactohydrolase | H2O + Lactose-6-phosphate -> Phosphate + H+ + LACT | cytosol | 3.2.1.23 | - | -
Lactose galactohydrolase | H2O + LACT -> D-Glucose + Galactose | cytosol | 3.2.1.108, 3.2.1.23 | - | -
xylose isomerase | D-Glucose <-> D-Fructose | cytosol | 5.3.1.5 | - | -
ATP:D-fructose 6-phosphotransferase | ATP + D-Fructose -> ADP + D-fructose-6-phosphate | cytosol | 2.7.1.1, 2.7.1.4 | - | -
Amylomaltase (maltohexaose) | Maltose + Maltohexaose <-> D-Glucose + Maltoheptaose | cytosol | 2.4.1.25 | - | -
Glucokinase | ATP + D-Glucose -> ADP + beta-D-Glucose 6-phosphate | cytosol | 2.7.1.2 | - | -
beta-glucosidase (methyl-alpha-D-glucoside) | H2O + alpha-Methyl-D-glucoside <-> D-Glucose + Methanol | cytosol | 3.2.1.21 | - | -
beta-glucosidase | H2O + beta-Methylglucoside <-> D-Glucose + Methanol | cytosol | 3.2.1.21 | - | -
Protein-L-glutamate-O4-methyl-ester acylhydrolase | H2O + Protein glutamate methyl ester <-> H+ + Methanol + Protein glutamate | cytosol | 3.1.1.61 | - | -
S-Adenosyl-L-methionine:protein-L-glutamate O-methyltransferase | S-Adenosyl-L-methionine + Protein glutamate -> S-Adenosyl-homocysteine + Protein glutamate methyl ester | cytosol | 2.1.1.80 | - | -
aldose-1-epimerase | beta D-Galactose <-> Galactose | cytosol | 5.1.3.3 | - | -
Isomaltose 6-alpha-D-glucanohydrolase | H2O + Brachiose -> 2 D-Glucose | cytosol | 3.2.1.10 | - | -
N-Acyl-O-acetylneuraminate O-acetylesterase | H2O + N-Acetyl-O-acetylneuraminate -> Acetate + H+ + Neu5Ac | cytosol | 3.1.1.53 | - | -
N-Sulfo-D-glucosamine sulfohydrolase | H2O + N-Sulfo-D-glucosamine -> Sulfate + GLUM | cytosol | 3.10.1.1 | - | -
UDPglucose:sterol 3-O-beta-D-glucosyltransferase | UDP-glucose + Sterol <-> UDP + Sterol 3-beta-D-glucoside | cytosol | 2.4.1.173 | - | -
Pyrimidine-5'-nucleotide phosphoribo(deoxyribo)hydrolase | H2O + Pyrimidine 5'-nucleotide -> 3 H+ + ribose-5-phosphate + Pyrimidine | cytosol | 3.2.2.10 | - | -
Purine nucleoside:orthophosphate ribosyltransferase | Phosphate + H+ + Nebularine <-> Purine + Ribose 1-phosphate | cytosol | 2.4.2.1 | - | -
Shikimate:NADP+ 5-oxidoreductase | NADPH + H+ + 5-Dehydroshikimate -> NADP + Shikimate | cytosol | 1.1.1.25 | - | -
L-Arabinono-1,5-lactone lactonohydrolase | H2O + L-Arabinono-1,5-lactone -> H+ + L-Arabinonate | cytosol | 3.1.1.17 | - | -
D-O-Phosphoserine phosphohydrolase | H2O + D-O-Phosphoserine -> Phosphate + H+ + D-Serine | cytosol | 3.1.3.3 | - | -
dTDPglucose 4-epimerase | dTDPglucose <-> dTDP-galactose | cytosol | 5.1.3.2 | - | -
2-Acetolactate methylmutase | 2-Oxo-3-hydroxyisovalerate -> ALCTT | cytosol | 5.4.99.3, 1.1.1.86 | - | -
Hydrogen selenide:NADP+ oxidoreductase | 4 NADPH + 2 H+ + Selenite -> 3 H2O + 4 NADP + Selenide | cytosol | 1.8.1.2 | - | -
Galactosylglycerol galactohydrolase | H2O + Galactosylglycerol -> Glycerol + Galactose | cytosol | 3.2.1.23 | - | -
Digalactosylceramide galactohydrolase | H2O + Digalactosylceramide -> Galactose + Cerebroside | cytosol | 3.2.1.22 | - | -
N-Acetylmuramoyl-Ala amidohydrolase | H2O + N-Acetylmuramoyl-Ala <-> L-Alanine + N-Acetyl-D-muramoate | cytosol | 3.5.1.28 | - | -
N-Acetylmuramoyl-Ala amidohydrolase | H2O + N-Acetylmuramoyl-Ala <-> L-Alanine + N-Acetylmuramate | cytosol | 3.5.1.28 | - | -
4-Methylumbelliferyl-acetate acylhydrolase | H2O + 4-Methylumbelliferyl acetate -> Acetate + H+ + Hymecromone | cytosol | 3.1.1.56 | - | -
O-Succinylbenzoyl-CoA 1,4-dihydroxy-2-naphthoate-lyase | Succinylbenzoyl-CoA -> CoA + 1-4-Dihydroxy-2-naphthoate | cytosol | 4.1.3.36 | - | -
Trihexosylceramide N-acetylhexosaminohydrolase | H2O + Globoside -> N-Acetyl-D-chondrosamine + Trihexosylceramide | cytosol | 3.2.1.52 | - | -
3-Phospho-D-erythronate hydro-lyase | 3-Phospho-D-erythronate <-> H2O + Phosphoenol-4-deoxy-3-tetrulosonate | cytosol | 4.2.1.11 | - | -
(S)-4-Amino-5-oxopentanoate:NADP+ 5-oxidoreductase | NADP + Phosphate + L-Glutamate1-semialdehyde <-> NADPH + L-Glutamyl 1-phosphate | cytosol | 1.2.1.41 | - | -
ATP:L-methione S-adenosyltransferase | H2O + ATP + Selenomethionine <-> Phosphate + PPi + Se-Adenosylselenomethionine | cytosol | 2.5.1.6 | - | -
dTDP-6-deoxy-L-mannose:NADP+ 4-oxidoreductase | NADPH + H+ + GDP-4-oxo-L-rhamnose -> NADP + GDP-L-rhamnose | cytosol | 1.1.1.133 | - | -
ATP:adenylylsulfate 3'-phosphotransferase | ATP + Adenylylselenate <-> ADP + H+ + 3'-Phosphoadenylylselenate | cytosol | 2.7.1.25 | - | -
Se-Adenosylselenohomocysteine hydrolase | H2O + Se-Adenosylselenohomocysteine <-> Adenosine + Selenohomocysteine | cytosol | 3.3.1.1 | - | -
Bilirubin beta-diglucuronide glucuronosohydrolase | 2 H2O + 4 H+ + Bilirubin-bisglucuronoside -> 2 Glucuronate + D-Urobilinogen | cytosol | 3.2.1.31 | - | -
Bilirubin beta-diglucuronide glucuronosohydrolase | 2 H2O + 6 H+ + Bilirubin-bisglucuronoside + Donor <-> 2 Glucuronate + D-Urobilinogen + Oxidized donor | cytosol | 1.-.-.-, 3.2.1.31 | - | -
Undecaprenyl-diphospho-N-acetylmuramoyl-(N-acetylglucosamine)- | ATP + NH3 + Undecaprenyl-diphospho-N-acetylmuramoyl--N-acetylglucosamine-L-ala-D-glu-meso-2-6-diaminopimeloyl-D-ala-D-ala -> ADP + Phosphate + H+ + Undecaprenyl-diphospho-N-acetylmuramoyl-(N-acetylglucosamine)-L-alanyl-D-glutaminyl-meso-2,6-diaminopimeloyl-D-alanyl-D-alanine | cytosol | 6.3.1.2 | - | -
Gal-beta1->3GalNAc-beta1->4Gal-beta1->4Glc-beta1->1'Cer | H2O + GA1 -> Galactose + GA2 | cytosol | 3.2.1.23 | - | -
beta-D-Galactosyl-1,4-beta-D-glucosylceramide | H2O + GA2 -> N-Acetyl-D-chondrosamine + LacCer | cytosol | 3.2.1.52 | - | -
Acylneuraminyl hydrolase | H2O + GQ1 -> Neu5Ac + GT1b | cytosol | 3.2.1.18 | - | -
rxn03467 | H2O + GT1b -> Neu5Ac + GD1b | cytosol | 3.2.1.18 | - | -
UDPMurAc(oyl-L-Ala-D-gamma-Glu-L-Lys-D-Ala-D-Ala):undecaprenyl- | Undecaprenylphosphate + UDP-N-acetylmuramoyl-L-alanyl-D-glutamyl-L-lysyl-D-alanyl-D-alanine <-> UMP + N-acetylmuramoyl-L-alanyl-D-glutamyl-L-lysyl-D-alanyl-D-alanine-diphosphoundecaprenol | cytosol | 2.7.8.13 | - | -
UDP-N-acetylglucosamine-N-acetylmuramyl-(pentapeptide)pyrophosphoryl-undecaprenol N-acetylglucosamine transferase | UDP-N-acetylglucosamine + N-acetylmuramoyl-L-alanyl-D-glutamyl-L-lysyl-D-alanyl-D-alanine-diphosphoundecaprenol <-> UDP + Undecaprenyl-diphospho-N-acetylmuramoyl-(N-acetylglucosamine)-L-alanyl-D-glutamyl-L-lysyl-D-alanyl-D-alanine | cytosol | 2.4.1.227 | - | -
Undecaprenyl-diphospho-N-acetylmuramoyl-(N-acetylglucosamine)- | ATP + NH3 + Undecaprenyl-diphospho-N-acetylmuramoyl-(N-acetylglucosamine)-L-alanyl-D-glutamyl-L-lysyl-D-alanyl-D-alanine -> ADP + Phosphate + H+ + Undecaprenyl-diphospho-N-acetylmuramoyl-(N-acetylglucosamine)-L-alanyl-D-glutaminyl-L-lysyl-D-alanyl-D-alanine | cytosol | 6.3.1.2 | - | -
rxn04866 | NADPH + H+ + GDP-4-keto-6-L-deoxygalactose -> NADP + GDP-L-fucose | cytosol | 1.1.1.271 | - | -
CoA:NADP+ oxidoreductase | NADPH + H+ + CoA-disulfide -> NADP + 2 CoA | cytosol | 1.8.1.14 | - | -
di-trans,poly-cis-decaprenyl-diphosphate:isopentenyl-diphosphate | Isopentenyldiphosphate + all trans Decaprenyl diphosphate -> PPi + Bactoprenyl diphosphate | cytosol | 2.5.1.31 | - | -
murein polymerizing transglycosylase 2 (three linked units) | Undecaprenyl-diphospho-N-acetylmuramoyl--N-acetylglucosamine-L-ala-D-glu-meso-2-6-diaminopimeloyl-D-ala-D-ala + two linked disacharide pentapeptide murein units (uncrosslinked, middle of chain) <-> Bactoprenyl diphosphate + three linked disacharide pentapeptide murein units (uncrosslinked, middle of chain) | cytosol | - | - | -
murein crosslinking transpeptidase 1A:(A2pm->D-ala) (periplasm) | three linked disacharide pentapeptide murein units (uncrosslinked, middle of chain) <-> 2 D-Alanine + three disacharide linked murein units (pentapeptide crosslinked tetrapeptide (A2pm->D-ala) tetrapeptide corsslinked tetrapeptide (A2pm->D-ala)) (middle of chain) | cytosol | - | - | -
murein D,D-carboxypeptidase (murein5px4p) (periplasm) | H2O + two disacharide linked murein units, pentapeptide crosslinked tetrapeptide (A2pm->D-ala) (middle of chain) <-> D-Alanine + two disacharide linked murein units, tetrapeptide corsslinked tetrapeptide (A2pm->D-ala) (middle of chain) | cytosol | 3.4.16.4 | - | -
murein D,D-carboxypeptidase (murein5px4px4p) (periplasm) | H2O + three disacharide linked murein units (pentapeptide crosslinked tetrapeptide (A2pm->D-ala) tetrapeptide corsslinked tetrapeptide (A2pm->D-ala)) (middle of chain) <-> D-Alanine + three disacharide linked murein units (tetrapeptide crosslinked tetrapeptide (A2pm->D-ala) & tetrapeptide corsslinked tetrapeptide (A2pm->D-ala)) (middle of chain) | cytosol | 3.4.16.4 | - | -
murein D,D-carboxypeptidase (murein5p5p) (periplasm) | H2O + two linked disacharide pentapeptide murein units (uncrosslinked, middle of chain) <-> D-Alanine + two linked disacharide pentapeptide and tetrapeptide murein units (uncrosslinked, middle of chain) | cytosol | 3.4.16.4 | - | -
murein D,D-carboxypeptidase (murein5p4p) (periplasm) | H2O + two linked disacharide pentapeptide and tetrapeptide murein units (uncrosslinked, middle of chain) <-> D-Alanine + two linked disacharide tetrapeptide murein units (uncrosslinked, middle of chain) | cytosol | 3.4.16.4 | - | -
murein D,D-carboxypeptidase (murein5p3p) (periplasm) | H2O + two linked disacharide pentapeptide and tripeptide murein units (uncrosslinked, middle of chain) <-> D-Alanine + two linked disacharide tetrapeptide and tripeptide murein units (uncrosslinked, middle of chain) | cytosol | 3.4.16.4 | - | -
murein L,D-carboxypeptidase (murein4p3p) (periplasm) | H2O + two linked disacharide tetrapeptide and tripeptide murein units (uncrosslinked, middle of chain) <-> D-Alanine + two linked disacharide tripeptide murein units (uncrosslinked, middle of chain) | cytosol | 3.4.17.13 | - | -
murein D,D-endopeptidase (murein5px4p) (periplasm) | H2O + two disacharide linked murein units, pentapeptide crosslinked tetrapeptide (A2pm->D-ala) (middle of chain) <-> two linked disacharide pentapeptide and tetrapeptide murein units (uncrosslinked, middle of chain) | cytosol | - | - | -
5'-ribonucleotide phosphohydrolase | H2O + 5'-Ribonucleotide -> Phosphate + H+ + Ribonucleoside | cytosol | 3.1.3.5 | - | -
FACOAL140(ISO) | ATP + CoA + H+ + fa1 -> PPi + AMP + fa1coa | cytosol | 6.2.1.3 | - | -
FACOAL150(anteiso) | ATP + CoA + H+ + fa4 -> PPi + AMP + fa4coa | cytosol | 6.2.1.3 | - | -
FACOAL150(ISO) | ATP + CoA + H+ + fa3 -> PPi + AMP + fa3coa | cytosol | 6.2.1.3 | - | -
FACOAL160(ISO) | ATP + CoA + H+ + fa6 -> PPi + AMP + fa6coa | cytosol | 6.2.1.3 | - | -
FACOAL170(anteiso) | ATP + CoA + H+ + fa12 -> PPi + AMP + fa12coa | cytosol | 6.2.1.3 | - | -
FACOAL170(ISO) | ATP + CoA + H+ + fa11 -> PPi + AMP + fa11coa | cytosol | 6.2.1.3 | - | -
Dinucleotide nucleotidohydrolase | H2O + Dinucleotide -> 2 Mononucleotide | cytosol | 3.6.1.9 | - | -
rxn05778 | NADH + NH3 + 2-Oxo acid -> H2O + NAD + alpha-Amino acid | cytosol | 1.4.1.1, 1.4.1.2, 1.4.1.3, 1.4.1.4, 1.4.1.5, 1.4.1.7, 1.4.1.8, 1.4.1.9, 1.4.1.10, 1.4.1.12, 1.4.1.15, 1.4.1.19, 1.4.1.20 | - | -
rxn05779 | NADPH + NH3 + 2-Oxo acid -> H2O + NADP + alpha-Amino acid | cytosol | 1.4.1.1, 1.4.1.2, 1.4.1.3, 1.4.1.4, 1.4.1.5, 1.4.1.7, 1.4.1.8, 1.4.1.9, 1.4.1.10, 1.4.1.12, 1.4.1.15, 1.4.1.19, 1.4.1.20 | - | -
3-Acylpyruvate acylhydrolase | H2O + 3-Acylpyruvate -> Pyruvate + Carboxylic acid + H+ | cytosol | 3.7.1.5 | - | -
Orthophosphoric-monoester phosphohydrolase (alkaline optimum) | H2O + Phosphate monoester -> Phosphate + Alcohol + H+ | cytosol | 3.1.3.1, 3.1.3.2 | - | -
Carboxylic-ester hydrolase | H2O + Carboxylic ester -> Carboxylic acid + Alcohol + H+ | cytosol | 3.1.1.1 | - | -
Dethiobiotin:sulfur sulfurtransferase | 2 S-Adenosyl-L-methionine + S + Dethiobiotin -> 2 L-Methionine + BIOT + 2 5'-Deoxyadenosine | cytosol | 2.8.1.6 | - | -
L-Histidinal:NAD+ oxidoreductase | 2 NADH + H+ + L-Histidine -> H2O + 2 NAD + L-Histidinal | cytosol | 1.1.1.23 | - | -
2-Lysophosphatidylcholine acylhydrolase | 2 H2O + Lecithin -> 2 Carboxylic acid + 2 H+ + Glycerophosphocholine | cytosol | 3.1.1.5 | - | -
Phosphatidylcholine 2-acylhydrolase | H2O + Lecithin -> Carboxylic acid + H+ + 2-Lysolecithin | cytosol | 3.1.1.4 | - | -
Phosphatidylcholine 1-acylhydrolase | H2O + Lecithin -> Carboxylic acid + H+ + 3-Lysolecithin | cytosol | 3.1.1.32 | - | -
2-Acyl-sn-glycero-3-phosphocholine acylhydrolase | H2O + 3-Lysolecithin -> Carboxylic acid + H+ + Glycerophosphocholine | cytosol | 3.1.1.5 | - | -
L-Ornithine:2-oxo-acid aminotransferase | Ornithine + 2-Oxo acid <-> H+ + L-Glutamate5-semialdehyde + L-Amino acid | cytosol | 2.6.1.13 | - | -
glutamate-5-semialdehyde dehydrogenase | NADH + L-Glutamyl 5-phosphate <-> NAD + Phosphate + L-Glutamate5-semialdehyde | cytosol | 1.2.1.41 | - | -
acyl-[acyl-carrier-protein]:NAD+ oxidoreductase | NADH + H+ + trans-2,3-Dehydroacyl-[acyl-carrier protein] -> NAD + Acyl-[acyl-carrier protein] | cytosol | 1.3.1.9 | - | -
Acyl-[acyl-carrier protein]:NADP+ oxidoreductase (A-specific) | NADPH + H+ + trans-2,3-Dehydroacyl-[acyl-carrier protein] -> NADP + Acyl-[acyl-carrier protein] | cytosol | 1.3.1.10, 1.3.1.39 | - | -
NADH:ubiquinone oxidoreductase | NADH + H+ + Q -> NAD + QH2 | cytosol | 1.6.5.3 | - | -
Protein-tyrosine-phosphate phosphohydrolase | H2O + Protein tyrosine phosphate -> Phosphate + H+ + Protein tyrosine | cytosol | 3.1.3.48 | - | -
ATP:protein-L-histidine N(pi)-phosphotransferase | ADP + H+ + Protein N-pros-phosphohistidine -> ATP + Protein histidine | cytosol | 2.7.13.1 | - | -
rxn06285 | S-Adenosyl-L-methionine + DNA adenine -> S-Adenosyl-homocysteine + H+ + DNA 6-methylaminopurine | cytosol | 2.1.1.72 | - | -
Plasmenylcholine 2-acylhydrolase | H2O + Plasmenylcholine -> H+ + 1-Alkenylglycerophosphocholine + Alkanate | cytosol | 3.1.1.4 | - | -
1-(1-Alkenyl)-sn-glycero-3-phosphocholine acylhydrolase | H2O + 1-Alkenylglycerophosphocholine -> H+ + Glycerophosphocholine + Alkenate | cytosol | 3.1.1.5 | - | -
alpha-L-fucoside fucohydrolase | H2O + alpha-L-Fucoside -> Alcohol + L-Fucose | cytosol | 3.2.1.51 | - | -
rxn06394 | H2O + GM3 -> Neu5Ac + LacCer | cytosol | 3.2.1.18 | - | -
Hydrogen selenide:NADP+ oxidoreductase | 3 NADP + 9 H+ + Selenite -> 3 H2O + 3 NADPH + Selenide | cytosol | 1.8.1.2 | - | -
tRNA-guanine:queuine tRNA-ribosyltransferase | Base Q + tRNA guanine -> H+ + Guanine + tRNA queuine | cytosol | 2.4.2.29 | - | -
NADH:protein-disulfide oxidoreductase | NAD + Protein dithiol -> NADH + H+ + Protein disulfide | cytosol | 1.8.1.8 | - | -
NADPH:protein-disulfide oxidoreductase | NADP + Protein dithiol <-> NADPH + H+ + Protein disulfide | cytosol | 1.8.1.8 | - | -
UDPglucose:poly(glycerol-phosphate) alpha-D-glucosyltransferase | UDP-glucose + (Glycerophosphate)n <-> UDP + alpha-D-Glucosylpoly(glycerol phosphate) | cytosol | 2.4.1.52 | - | -
S-(2-Hydroxyacyl)glutathione hydrolase | H2O + S-(2-Hydroxyacyl)glutathione -> GSH + 2-Hydroxy carboxylate | cytosol | 3.1.2.6 | - | -
Aminoacyl-tRNA aminoacylhydrolase | H2O + N-Substituted aminoacyl-tRNA -> H+ + tRNA + N-Substituted amino acid | cytosol | 3.1.1.29 | - | -
biotin-carboxyl-carrier-protein:carbon-dioxide ligase (ADP-forming) | ATP + H2CO3 + Holo-[carboxylase] <-> ADP + Phosphate + H+ + Carboxybiotin-carboxyl-carrier protein | cytosol | 6.3.4.14 | - | -
Digalactosyl-diacylglycerol galactohydrolase | H2O + DGDG -> Galactose + MGDG | cytosol | 3.2.1.22 | - | -
UDP-N-acetyl-D-galactosamine:D-glucuronyl-N-acetyl-1,3-beta-D- | UDP-N-acetyl-D-galactosamine + D-Glucuronyl-N-acetyl-1,3-beta-D-galactosaminylproteoglycan <-> UDP + N-Acetyl-beta-D-galactosaminyl-1,4-beta-D-glucuronyl-N-acetyl-1,3- beta-D-galactosaminylproteoglycan | cytosol | 2.4.1.175 | - | -
rxn06760 | H2O + GD1a -> Neu5Ac + GM1 | cytosol | 3.2.1.18 | - | -
D-Galactosyl-N-acetyl-D-galactosaminyl-(N-acetylneuraminyl)-D- | H2O + GM1 -> Galactose + GM2 | cytosol | 3.2.1.23 | - | -
rxn06752 | H2O + GM2 -> Neu5Ac + GA2 | cytosol | 3.2.1.18 | - | -
Cyanoglycoside glucohydrolase | H2O + Cyanoglycoside -> D-Glucose + Cyanohydrin | cytosol | 3.2.1.21 | - | -
UDP-glucose:1,2-diacyl-3-O-(alpha-D-glucopyranosyl)-sn-glycerol | UDP-glucose + 1,2-Diacyl-3-O-(alpha-D-glucopyranosyl)-sn-glycerol <-> UDP + Glcalpha1->2Glcalpha1->3acyl2Gro | cytosol | 2.4.1.208 | - | -
rubredoxin:superoxide oxidoreductase | 2 H+ + O2- + Reduced rubredoxin <-> H2O2 + Oxidized rubredoxin | cytosol | 1.15.1.2 | - | -
rxn07056 | H2O + Amide -> NH3 + Carboxylic acid | cytosol | 3.5.1.1, 3.5.1.2, 3.5.1.3, 3.5.1.4, 3.5.1.5, 3.5.1.6, 3.5.1.12, 3.5.1.19, 3.5.1.20, 3.5.1.29, 3.5.1.30, 3.5.1.35, 3.5.1.38, 3.5.1.42, 3.5.1.43, 3.5.1.44 | - | -
alpha-D-glucuronate:N-acetyl-beta-D-galactosaminyl-(1->4)-beta-D- | UDPglucuronate + N-Acetyl-beta-D-galactosaminyl-(1->4)-beta-D- glucuronosylproteoglycan <-> UDP + beta-D-Glucuronosyl-(1->3)-N-acetyl-beta-D-galactosaminyl-(1->4)- beta-D-glucuronosylproteoglycan | cytosol | 2.4.1.226 | - | -
NADH:quinone oxidoreductase | NADH + H+ + Chinone -> NAD + Quinol | cytosol | 1.6.5.2 | - | -
rxn07846 | 2 GTP <-> 2 PPi + cdiGMP | cytosol | 4.6.1.- | - | -
3-oxoacyl-[acyl-carrier-protein] reductase (n-C12:1) | NADPH + H+ + 3-oxo-cis-dodec-5-enoyl-[acyl-carrier protein] -> NADP + (R)-3-hydroxy-cis-dodec-5-enoyl-[acyl-carrier protein] | cytosol | 1.1.1.100 | - | -
3-oxoacyl-[acyl-carrier-protein] reductase (n-C14:1) | NADPH + H+ + 3-oxo-cis-myristol-7-eoyl-[acyl-carrier protein] -> NADP + (R)-3-hydroxy-cis-myristol-7-eoyl-[acyl-carrier protein] | cytosol | 1.1.1.100 | - | -
3-oxoacyl-[acyl-carrier-protein] reductase (n-C16:1) | NADPH + H+ + 3-oxo-cis-palm-9-eoyl-[acyl-carrier protein] -> NADP + (R)-3-hydroxy-cis-palm-9-eoyl-[acyl-carrier protein] | cytosol | 1.1.1.100 | - | -